One subsystem of 2775506928_genes (wtscott31/megasphaera-mjr8396c-gem), a genome-scale metabolic model of an organism or community that the file does not name: 27 reactions and 10 genes.

- NAD + Glycerol ⇌ H+ + NADH + D-Glyceraldehyde in the cytosol. Glycerol:NAD+ oxidoreductase (EC 1.1.1.21), encoded by 2776381394 or 2776381395 or 2776382137 or 2776383206 or 2776383433.
- NADP + Glycerol ⇌ H+ + NADPH + D-Glyceraldehyde in the cytosol. Glycerol:NADP+ oxidoreductase (EC 1.1.1.21), encoded by 2776381394 or 2776381395 or 2776381498 or 2776381810 or 2776382137 or 2776382851 or 2776382938 or 2776382940 or 2776383206 or 2776383433.
- NADP + Xylitol ⇌ H+ + NADPH + Xylose in the cytosol. Xylitol:NADP+ oxidoreductase (EC 1.1.1.21), encoded by 2776381394 or 2776381395 or 2776381810 or 2776382137 or 2776382851 or 2776382938 or 2776382940 or 2776383433.
- NAD + L-Lyxitol ⇌ H+ + NADH + L-Arabinose in the cytosol. L-Arabitol:NAD+ 1-oxidoreductase (EC 1.1.1.21), encoded by 2776381394 or 2776381395 or 2776381810 or 2776382137 or 2776382851 or 2776382938 or 2776382940 or 2776383433.
- NADP + L-Lyxitol ⇌ H+ + NADPH + L-Arabinose in the cytosol. L-Arabitol:NADP+ 1-oxidoreductase (EC 1.1.1.21), encoded by 2776381394 or 2776381395 or 2776381810 or 2776382137 or 2776382851 or 2776382938 or 2776382940 or 2776383433.
- NADP + Sorbitol ⇌ H+ + D-Glucose + NADPH in the cytosol. D-Glucitol:NADP+ 1-oxidoreductase (EC 1.1.1.21), encoded by 2776381394 or 2776381395 or 2776381810 or 2776382137 or 2776382851 or 2776382938 or 2776382940 or 2776383433.
- NADP + 1,2-Propanediol ⇌ H+ + NADPH + Lactaldehyde in the cytosol. Propane-1,2-diol:NAD+ 1-oxidoreductase (EC 1.1.1.21), encoded by 2776381394 or 2776381395 or 2776381810 or 2776382137 or 2776382851 or 2776382938 or 2776382940 or 2776383433.
- NAD + Lactaldehyde ⇌ H+ + 2-Oxopropanal + NADH in the cytosol. Lactaldehyde:NAD+ 1-oxidoreductase (EC 1.1.1.21), encoded by 2776381394 or 2776381395 or 2776381810 or 2776382137 or 2776382851 or 2776382938 or 2776382940 or 2776383433.
- NAD + D-Lactaldehyde ⇌ H+ + 2-Oxopropanal + NADH in the cytosol. (R)-Lactaldehyde:NAD+ oxidoreductase (EC 1.1.1.21), encoded by 2776381394 or 2776381395 or 2776381810 or 2776382137 or 2776382851 or 2776382938 or 2776382940 or 2776383433.
- H+ + NADPH + 2-Oxopropanal ⇌ NADP + Acetol in the cytosol. aldose reductase (methylglyoxal) (EC 1.1.1.21), encoded by 2776381394 or 2776381395 or 2776381810 or 2776382137 or 2776382851 or 2776382938 or 2776382940 or 2776383433.
- NAD + L-Lactaldehyde ⇌ H+ + 2-Oxopropanal + NADH in the cytosol. Lactaldehyde:NAD+ 1-oxidoreductase (EC 1.1.1.21), encoded by 2776381394 or 2776381395 or 2776381810 or 2776382137 or 2776382851 or 2776382938 or 2776382940 or 2776383433.
- NAD + Alditol ⇌ H+ + NADH + Aldose in the cytosol. Alditol:NAD+ 1-oxidoreductase (EC 1.1.1.21), encoded by 2776381394 or 2776381395 or 2776381810 or 2776382137 or 2776382851 or 2776382938 or 2776382940 or 2776383433.
- NADP + Alditol ⇌ H+ + NADPH + Aldose in the cytosol. Alditol:NADP+ 1-oxidoreductase (EC 1.1.1.21), encoded by 2776381394 or 2776381395 or 2776381810 or 2776382137 or 2776382851 or 2776382938 or 2776382940 or 2776383433.
- H+ + NADH + Galactose ⇌ NAD + Dulcose in the cytosol. galactitol:NAD+ 1-oxidoreductase (EC 1.1.1.21), encoded by 2776381394 or 2776381395 or 2776381810 or 2776382137 or 2776382851 or 2776382938 or 2776382940 or 2776383433.
- H+ + NADPH + Galactose ⇌ NADP + Dulcose in the cytosol. galactitol:NADP+ 1-oxidoreductase (EC 1.1.1.21), encoded by 2776381394 or 2776381395 or 2776381810 or 2776382137 or 2776382851 or 2776382938 or 2776382940 or 2776383433.
- H+ + NADH + beta D-Galactose ⇌ NAD + Dulcose in the cytosol. galactitol:NAD+ 1-oxidoreductase (EC 1.1.1.21), encoded by 2776381394 or 2776381395 or 2776381810 or 2776382137 or 2776382851 or 2776382938 or 2776382940 or 2776383433.
- H+ + NADH + alpha-D-Galactose ⇌ NAD + Dulcose in the cytosol. galactitol:NAD+ 1-oxidoreductase (EC 1.1.1.21), encoded by 2776381394 or 2776381395 or 2776381810 or 2776382137 or 2776382851 or 2776382938 or 2776382940 or 2776383433.
- H+ + NADPH + beta D-Galactose ⇌ NADP + Dulcose in the cytosol. galactitol:NADP+ 1-oxidoreductase (EC 1.1.1.21), encoded by 2776381394 or 2776381395 or 2776381810 or 2776382137 or 2776382851 or 2776382938 or 2776382940 or 2776383433.
- H+ + NADPH + alpha-D-Galactose ⇌ NADP + Dulcose in the cytosol. galactitol:NADP+ 1-oxidoreductase (EC 1.1.1.21), encoded by 2776381394 or 2776381395 or 2776381810 or 2776382137 or 2776382851 or 2776382938 or 2776382940 or 2776383433.
- NADP + Xylitol ⇌ H+ + NADPH + alpha-D-Xylose in the cytosol. xylitol:NADP+ oxidoreductase (EC 1.1.1.21), encoded by 2776381394 or 2776381395 or 2776381810 or 2776382137 or 2776382851 or 2776382938 or 2776382940 or 2776383433.
- NADP + Xylitol ⇌ H+ + NADPH + beta-D-Xylose in the cytosol. xylitol:NADP+ oxidoreductase (EC 1.1.1.21), encoded by 2776381394 or 2776381395 or 2776381810 or 2776382137 or 2776382851 or 2776382938 or 2776382940 or 2776383433.
- NAD + L-Lyxitol ⇌ H+ + NADH + beta-L-Arabinose in the cytosol. L-Arabitol:NAD+ 1-oxidoreductase (EC 1.1.1.21), encoded by 2776381394 or 2776381395 or 2776381810 or 2776382137 or 2776382851 or 2776382938 or 2776382940 or 2776383433.
- NADP + L-Lyxitol ⇌ H+ + NADPH + beta-L-Arabinose in the cytosol. L-Arabitol:NADP+ 1-oxidoreductase (EC 1.1.1.21), encoded by 2776381394 or 2776381395 or 2776381810 or 2776382137 or 2776382851 or 2776382938 or 2776382940 or 2776383433.
- NAD + L-Lyxitol ⇌ H+ + NADH + alpha-L-Arabinose in the cytosol. L-Arabitol:NAD+ 1-oxidoreductase (EC 1.1.1.21), encoded by 2776381394 or 2776381395 or 2776381810 or 2776382137 or 2776382851 or 2776382938 or 2776382940 or 2776383433.
- NADP + L-Lyxitol ⇌ H+ + NADPH + alpha-L-Arabinose in the cytosol. L-Arabitol:NADP+ 1-oxidoreductase (EC 1.1.1.21), encoded by 2776381394 or 2776381395 or 2776381810 or 2776382137 or 2776382851 or 2776382938 or 2776382940 or 2776383433.
- NADP + (2S)-propane-1,2-diol ⇌ H+ + NADPH + L-Lactaldehyde in the cytosol. Propane-1,2-diol:NAD+ 1-oxidoreductase (EC 1.1.1.21), encoded by 2776381394 or 2776381395 or 2776381810 or 2776382137 or 2776382851 or 2776382938 or 2776382940 or 2776383433.
- NADP + (R)-1,2-Propanediol ⇌ H+ + NADPH + D-Lactaldehyde in the cytosol. Propane-1,2-diol:NAD+ 1-oxidoreductase (EC 1.1.1.21), encoded by 2776381394 or 2776381395 or 2776381810 or 2776382137 or 2776382851 or 2776382938 or 2776382940 or 2776383433.

Genes: 2776381394, 2776381395, 2776382137, 2776383206, 2776383433, 2776381498, 2776381810, 2776382851, 2776382938, 2776382940

Subsystem: methylglyoxal degradation III